One subsystem of Klebsiella_1 (cgj-tang/MAMBO_MCMC_run), a genome-scale metabolic model of an organism or community that the file does not name: 12 reactions and 14 genes.
The model file names no subsystems; reactions are grouped by the subsystem or pathway that their identifiers have in BiGG, VMH, KEGG or MetaCyc, so a group may be only a fragment of its pathway.

reaction | equation | compartment | EC | gene rule | PMID
ATP:D-fructose-1-phosphate 6-phosphotransferase | ATP + D-fructose-1-phosphate <=> ADP + D-fructose-1,6-bisphosphate | cytosol_0 | 2.7.1.56 | unknown gene and (kb|g.2716.peg.147) | -
rxn02313 | NADPH + H+ + L-Sorbose 1P <=> NADP + Sorbitol 6-phosphate | cytosol_0 | 1.1.1.- | kb|g.2716.peg.4679 | -
D-sorbitol-6-phosphate:NAD 2-oxidoreductase | NAD + Sorbitol 6-phosphate <=> NADH + H+ + D-fructose-6-phosphate | cytosol_0 | 1.1.1.140 | (kb|g.2716.peg.388) or (kb|g.2716.peg.4098) | -
D-Fructose 1-phosphate D-glyceraldehyde-3-phosphate-lyase | D-fructose-1-phosphate <=> Glycerone-phosphate + D-Glyceraldehyde | cytosol_0 | 4.1.2.13 | (kb|g.2716.peg.3938) or (kb|g.2716.peg.4355) | -
L-Fuculose-1-phosphate lactaldehyde-lyase | L-Fuculose1-phosphate <=> Glycerone-phosphate + L-Lactaldehyde | cytosol_0 | 4.1.2.17 | kb|g.2716.peg.4773 | -
L-Rhamnulose-1-phosphate lactaldehyde-lyase | L-Rhamnulose 1-phosphate <=> Glycerone-phosphate + L-Lactaldehyde | cytosol_0 | 4.1.2.19 | kb|g.2716.peg.4927 | -
L-Rhamnose ketol-isomerase | L-Rhamnose <=> L-Rhamnulose | cytosol_0 | 5.3.1.14 | kb|g.2716.peg.4814 | -
ATP:L-rhamnulose 1-phosphotransferase | ATP + L-Rhamnulose <=> ADP + L-Rhamnulose 1-phosphate | cytosol_0 | 2.7.1.5 | kb|g.2716.peg.4759 | -
L-Fucose ketol-isomerase | L-Fucose <=> L-Fuculose | cytosol_0 | 5.3.1.25, 5.3.1.3 | kb|g.2716.peg.4411 | -
ATP:L-fuculose 1-phosphotransferase | ATP + L-Fuculose <=> ADP + L-Fuculose1-phosphate | cytosol_0 | 2.7.1.51 | kb|g.2716.peg.4921 | -
D-Mannose 6-phosphate 1,6-phosphomutase | D-mannose-6-phosphate <=> D-Mannose1-phosphate | cytosol_0 | 5.4.2.8 | kb|g.2716.peg.573 | -
GDP:D-mannose-1-phosphate guanylyltransferase | GDP + D-Mannose1-phosphate <=> Phosphate + H+ + GDP-mannose | cytosol_0 | 2.7.7.22 | kb|g.2716.peg.793 | -

Subsystem: Fructose and mannose metabolism